Path2Models BMID000000141682: Cyanoamino acid metabolism
Organism: Leptospira biflexa serovar Patoc (strain Patoc 1 / Ames)
3 reactions and 4 genes.
The model assigns no subsystems; reactions are grouped by the KEGG pathway of their KEGG reaction, so a group may be only a fragment of its pathway. Arrows are two-way because the pipeline did not curate directions.

1. 5,10-Methylenetetrahydrofolate:glycine hydroxymethyltransferase (MNXR2619_i), EC 2.1.2.1
   (6R)-5,10-methylenetetrahydrofolate + H2O + glycine <-> L-serine + (6S)-5,6,7,8-tetrahydrofolate  (intracellular)
   Genes: LBF_0974 or LBF_3076

2. (5-Glutamyl)-peptide:amino-acid 5-glutamyltransferase (MNXR41383_i), EC 2.3.2.2
   H2O + gamma-Glutamyl-beta-cyanoalanine <-> H(+) + 3-cyano-L-alaninate + L-glutamate  (intracellular)
   Genes: LBF_1859 or LBF_3068

3. gamma-Glutamyl-beta-aminopropiononitrile amidohydrolase (MNXR59575_i), EC 2.3.2.2
   H2O + gamma-glutamyl-beta-aminopropiononitrile <-> β-aminopropionitrile + L-glutamate  (intracellular)
   Genes: LBF_1859 or LBF_3068